SRR9222331.asm1 (Gibbons-Lab/2021_microbiome_course_data): Histidine metabolism
Organism: an organism or community that the file does not name
11 reactions and 5 genes.
The model file names no subsystems; reactions are grouped by the subsystem or pathway that their identifiers have in BiGG, VMH, KEGG or MetaCyc, so a group may be only a fragment of its pathway.

1. Imidazoleglycerol-phosphate dehydratase (IGPDH), EC 4.2.1.19
   D-erythro-1-(Imidazol-4-yl)glycerol 3-phosphate => H2O + 3-(Imidazol-4-yl)-2-oxopropyl phosphate  (cytosol)

2. Histidinol-phosphate transaminase (HSTPT), EC 2.6.1.9
   L-Glutamate + 3-(Imidazol-4-yl)-2-oxopropyl phosphate => 2-Oxoglutarate + L-Histidinol phosphate  (cytosol)
   Genes: k79_109_8 or k79_70_110

3. Histidinol-phosphatase (HISTP), EC 3.1.3.15
   H2O + L-Histidinol phosphate => L-Histidinol + Phosphate  (cytosol)
   Genes: k79_27_86

4. Histidinol dehydrogenase, cytosol (HDH), EC 1.1.1.23
   H2O + L-Histidinol + 2 NAD+ => 3 H+ + L-Histidine + 2 NADH  (cytosol)

5. Histidase r (HISDr), EC 4.3.1.3
   L-Histidine => Ammonium + Urocanate  (cytosol)

6. Urocanase (URCN), EC 4.2.1.49
   H2O + Urocanate => 4-Imidazolone-5-propanoate  (cytosol)

7. Phosphoribosylpyrophosphate synthetase (PRPPS), EC 2.7.6.1
   ATP + Alpha-D-Ribose 5-phosphate <=> AMP + H+ + 5-Phospho-alpha-D-ribose 1-diphosphate  (cytosol)
   Genes: k79_129_70

8. ATP phosphoribosyltransferase (ATPPRT), EC 2.4.2.17
   ATP + 5-Phospho-alpha-D-ribose 1-diphosphate => Diphosphate + 1-(5-Phosphoribosyl)-ATP  (cytosol)

9. Phosphoribosyl-ATP pyrophosphatase (PRATPP), EC 3.6.1.31
   H2O + 1-(5-Phosphoribosyl)-ATP => H+ + Diphosphate + 1-(5-Phosphoribosyl)-AMP  (cytosol)
   Genes: k79_43_17

10. Phosphoribosyl-AMP cyclohydrolase (PRAMPC), EC 3.5.4.19
   H2O + 1-(5-Phosphoribosyl)-AMP => 1-(5-Phosphoribosyl)-5-[(5-phosphoribosylamino)methylideneamino]imidazole-4-carboxamide  (cytosol)

11. 1-(5-phosphoribosyl)-5-[(5-phosphoribosylamino)methylideneamino)imidazole-4-carboxamide isomerase (PRMICI), EC 5.3.1.16
   1-(5-Phosphoribosyl)-5-[(5-phosphoribosylamino)methylideneamino]imidazole-4-carboxamide <=> 5-[(5-phospho-1-deoxyribulos-1-ylamino)methylideneamino]-1-(5-phosphoribosyl)imidazole-4-carboxamide  (cytosol)

Genes: k79_27_86, k79_109_8, k79_70_110, k79_43_17, k79_129_70